Organism: Saccharomyces cerevisiae
Category: Metabolic

Summary:
The biosynthesis of cardiolipin (CL) begins in the endoplasmic reticulum. Glycerone phosphate interacts with an NADPH resulting in the release of NADP and glycerol 3-phosphate. Glycerol 3-phosphate reacts with glycerol-3-phosphate O-acyltransferase resulting in the release of 1-acyl-sn-glycerol 3-phosphate (lysophosphatidic acid or LysoPA). The resulting compound reacts with an acyl-CoA via lysophosphatidate acyltransferase, resulting in the release of a phosphatidic acid (PA or 1,2-diacyl-sn-glycerol 3-phosphate). Phosphatidic acid is transported to the mitochondrial outer membrane. Once in, it gets transported into the mitochondrial inner membrane. The phosphatidic acid reacts with cytidine triphosphate through a phosphatidate cytidyltransferase resulting in the release of a CDP-diacylglycerol (CDP-DG). The resulting compound reacts with a glycerol 3-phosphate through a CDP-diacylglycerol-glycerol-3-phosphate 3-phosphatidyltransferase resulting in the release of cytidine monophosphate and phosphatidylglycerophosphate (PGP). PGP reacts with phosphatidylglycerophosphatase GEP4 resulting in the release of phosphatidylglycerol (PG). PG reacts with a CDP-DG through a cardiolipin synthase resulting in the release of CL and cytidine monophosphate. Cardiolipin remodelling begins with the removal of an acyl chain to form 1-monolysocardiolipin (1-MLCL) via the lipase Cld1p. This is followed by the enzyme Taz1p transferring an acyl chain from a phospholipid (e.g. phosphatidylcholine) to reform cardiolipin.

Proteins:
Glycerol-3-phosphate O-acyltransferase 2 (GPT2, P36148); Glycerol-3-phosphate O-acyltransferase 1 (SCT1, P32784); acyl-CoA:lyso-phospholipid acyltransferase (ALE1, Q08548); Probable 1-acyl-sn-glycerol-3-phosphate acyltransferase (SLC1, P33333); Lipase 4 (TGL4, P36165); Lysophosphatidic acid:oleoyl-CoA acyltransferase 1 (LOA1, Q06508); Lipase 5 (TGL5, Q12043); CDP-diacylglycerol--glycerol-3-phosphate 3-phosphatidyltransferase (PGS1, P25578); Phosphatidate cytidylyltransferase, mitochondrial (TAM41, P53230); Phosphatidylglycerophosphatase GEP4, mitochondrial (GEP4, P38812); Protein UPS1, mitochondrial (UPS1, Q05776); Mitochondrial distribution and morphology protein 34 (MDM34, P53083); Phosphatidate cytidylyltransferase (CDS1, P38221); Mitochondrial distribution and morphology protein 35 (MDM35, O60200); Maintenance of mitochondrial morphology protein 1 (MMM1, P41800); Mitochondrial distribution and morphology protein 10 (MDM10, P18409); Mitochondrial distribution and morphology protein 12 (MDM12, Q92328); Cardiolipin synthase (CMP-forming) (CRD1, Q07560); lipase Cldp1 (CENPK1137D_3078, N1P9W4); transacylase Taz1p (CENPK1137D_1833, N1NWI7)

Metabolites:
(2E)-Hexadecenoyl-CoA; 1-MLCL(0:0/16:0/16:0/16:0); 1-palmitoylglycerol 3-phosphate; 2-MLCL(16:0/16:0/16:0/0:0); CDP-DG(14:1(9Z)/16:1(9Z)); CDP-DG(16:1(11Z)/20:1(11Z)); CL(14:1(9Z)/16:1(9Z)/16:1(11Z)/20:1(11Z)); Coenzyme A; Cytidine monophosphate; Cytidine triphosphate; Glycerol 3-phosphate; Glycerone phosphate; Hydrogen Ion; NADP; NADPH; PA(14:1(9Z)/16:1(9Z)); PG(14:1(9Z)/16:1(9Z)); PGP(14:1(9Z)/16:1(9Z)); Palmityl-CoA; Phosphate; Pyrophosphate; Water

Steps:
1. Hydrogen Ion + Glycerone phosphate + NADPH => NADP + Glycerol 3-phosphate
2. (2E)-Hexadecenoyl-CoA + Glycerol 3-phosphate => Coenzyme A + 1-palmitoylglycerol 3-phosphate; catalyst: Glycerol-3-phosphate O-acyltransferase (GPT2, SCT1)
3. Palmityl-CoA + 1-palmitoylglycerol 3-phosphate => Coenzyme A + PA(14:1(9Z)/16:1(9Z)); catalyst: oleoyl-CoA: lysophosphatidate acyltransferase (LOA1, ALE1, TGL4, SLC1, TGL5)
4. Transport: PA(14:1(9Z)/16:1(9Z)) [Mitochondrial Outer Membrane] => PA(14:1(9Z)/16:1(9Z)) [Inner Membrane]; transporter: Ups1/Mdm35p heterodimer (UPS1, MDM35)
5. Transport: PA(14:1(9Z)/16:1(9Z)) [Endoplasmic Reticulum] => PA(14:1(9Z)/16:1(9Z)) [Mitochondrial Outer Membrane]; transporter: ERMES COMPLEX (MMM1, MDM12, MDM10, MDM34)
6. PA(14:1(9Z)/16:1(9Z)) + Cytidine triphosphate + Hydrogen Ion => CDP-DG(14:1(9Z)/16:1(9Z)) + Pyrophosphate; catalyst: Phosphatidate cytidylyltransferase (CDS1, TAM41); EC 2.7.7.41
7. CDP-DG(14:1(9Z)/16:1(9Z)) + Glycerol 3-phosphate => PGP(14:1(9Z)/16:1(9Z)) + Cytidine monophosphate + Hydrogen Ion; catalyst: CDP-diacylglycerol--glycerol-3-phosphate 3-phosphatidyltransferase (PGS1); EC 2.7.8.5
8. PGP(14:1(9Z)/16:1(9Z)) + Water => PG(14:1(9Z)/16:1(9Z)) + Phosphate; catalyst: Phosphatidylglycerophosphatase GEP4, mitochondrial (GEP4); EC 3.1.3.27
9. PG(14:1(9Z)/16:1(9Z)) + CDP-DG(16:1(11Z)/20:1(11Z)) => Cytidine monophosphate + CL(14:1(9Z)/16:1(9Z)/16:1(11Z)/20:1(11Z)) + Hydrogen Ion; catalyst: Cardiolipin synthase (CMP-forming) (CRD1); EC 2.7.8.41
10. CL(14:1(9Z)/16:1(9Z)/16:1(11Z)/20:1(11Z)) => CL(14:1(9Z)/16:1(9Z)/16:1(11Z)/20:1(11Z)) (the change is not specified)
11. CL(14:1(9Z)/16:1(9Z)/16:1(11Z)/20:1(11Z)) => 1-MLCL(0:0/16:0/16:0/16:0); catalyst: lipase Cldp1 (CENPK1137D_3078)
12. 1-MLCL(0:0/16:0/16:0/16:0) => 2-MLCL(16:0/16:0/16:0/0:0)
13. 2-MLCL(16:0/16:0/16:0/0:0) => 2-MLCL(16:0/16:0/16:0/0:0) (the change is not specified)
14. 2-MLCL(16:0/16:0/16:0/0:0) => CL(14:1(9Z)/16:1(9Z)/16:1(11Z)/20:1(11Z)); catalyst: transacylase Taz1p (CENPK1137D_1833)

Pathway: Cardiolipin Biosynthesis CL(14:1(9Z)/16:1(9Z)/16:1(11Z)/20:1(11Z)) (SMP0010331, PW011189)